One subsystem of SRR9205634.asm1 (Gibbons-Lab/2021_microbiome_course_data), a genome-scale metabolic model of an organism or community that the file does not name: 4 reactions and 2 genes.
The model file names no subsystems; reactions are grouped by the subsystem or pathway that their identifiers have in BiGG, VMH, KEGG or MetaCyc, so a group may be only a fragment of its pathway.

1. Acetyl-CoA synthase (propionate), EC 6.2.1.17
   ATP + CoA + Propionate (n-C3:0) => AMP + Propanoyl-CoA + Diphosphate  (cytosol)
   Genes: k141_15_173

2. PACPT_1
   CoA + Propionyladenylate <=> AMP + Propanoyl-CoA  (cytosol)
   Genes: k141_15_173

3. Propionyl-CoA carboxylase, EC 6.4.1.3
   ATP + Bicarbonate + Propanoyl-CoA => ADP + H+ + (S)-Methylmalonyl-CoA + Phosphate  (cytosol)
   Genes: k141_23_104

4. APAT_1
   ATP + Propionate (n-C3:0) <=> Propionyladenylate + Diphosphate  (cytosol)
   Genes: k141_15_173

Genes: k141_15_173, k141_23_104

Subsystem: Propanoate metabolism